# Cardiolipin Biosynthesis CL(10:0/a-13:0/17:0/i-18:0) (SMP0601108)

Organism: Rattus norvegicus
Category: Metabolite Pathway / Metabolic
Propagated by homology from SMP0179247

## Description
Cardiolipin (CL) is an important component of the inner mitochondrial membrane where it constitutes about 20% of the total lipid composition. It is essential for the optimal function of numerous enzymes that are involved in mitochondrial energy metabolism (Wikipedia). Cardiolipin biosynthesis occurs mainly in the mitochondria, but there also exists an alternative synthesis route for CDP-diacylglycerol that takes place in the endoplasmic reticulum. This second route may supplement this pathway. All membrane-localized enzymes are coloured dark green in the image. First, dihydroxyacetone phosphate (or glycerone phosphate) from glycolysis is used by the cytosolic enzyme glycerol-3-phosphate dehydrogenase [NAD(+)] to synthesize sn-glycerol 3-phosphate. Second, the mitochondrial outer membrane enzyme glycerol-3-phosphate acyltransferase esterifies an acyl-group to the sn-1 position of sn-glycerol 3-phosphate to form 1-acyl-sn-glycerol 3-phosphate (lysophosphatidic acid or LPA). Third, the enzyme 1-acyl-sn-glycerol-3-phosphate acyltransferase converts LPA into phosphatidic acid (PA or 1,2-diacyl-sn-glycerol 3-phosphate) by esterifying an acyl-group to the sn-2 position of the glycerol backbone. PA is then transferred to the inner mitochondrial membrane to continue cardiolipin synthesis. Fourth, magnesium-dependent phosphatidate cytidylyltransferase catalyzes the conversion of PA into CDP-diacylglycerol. Fifth, CDP-diacylglycerol--glycerol-3-phosphate 3-phosphatidyltransferase synthesizes phosphatidylglycerophosphate (PGP). Sixth, phosphatidylglycerophosphatase and protein-tyrosine phosphatase dephosphorylates PGP to form phosphatidylglycerol (PG). Last, cardiolipin synthase catalyzes the synthesis of cardiolipin by transferring a phosphatidyl group from a second CDP-diacylglycerol to PG. It requires a divalent metal cation cofactor.

## References
PMID 15057822, PMID 22673903, PMID 15489334, PMID 15632090